KBase model GCF_000012085.2: Histidine metabolism
Organism: Borrelia turicatae 91E135
13 reactions.
The model file names no subsystems; reactions are grouped by the subsystem or pathway that their identifiers have in BiGG, VMH, KEGG or MetaCyc, so a group may be only a fragment of its pathway.

- ATP + PRPP -> PPi + H+ + Phosphoribosyl-ATP in the cytosol. 1-(5-phospho-D-ribosyl)-ATP:diphosphate phospho-alpha-D-ribosyl-transferase (EC 2.4.2.17), no gene assigned. KEGG R01071.
- H2O + Phosphoribosyl-ATP -> PPi + 2 H+ + Phosphoribosyl-AMP in the cytosol. Phosphoribosyl-ATP pyrophosphohydrolase (EC 3.6.1.31), no gene assigned. KEGG R04035.
- H2O + Phosphoribosyl-AMP -> phosphoribosylformiminoaicar-phosphate in the cytosol. 1-(5-phospho-D-ribosyl)-AMP 1,6-hydrolase (EC 3.5.4.19), no gene assigned. KEGG R04037.
- H+ + phosphoribosylformiminoaicar-phosphate -> phosphoribulosylformimino-AICAR-phosphate in the cytosol. N-(5'-Phospho-D-ribosylformimino)-5-amino-1- (5''-phospho-D-ribosyl)-4-imidazolecarboxamide ketol-isomerase (EC 5.3.1.16), no gene assigned. KEGG R04640.
- L-Glutamine + phosphoribulosylformimino-AICAR-phosphate -> L-Glutamate + 2 H+ + D-erythro-imidazol-glycerol-phosphate + AICAR in the cytosol. Imidazole-glycerol-3-phosphate synthase (EC 2.4.2.-, 4.1.3.-, 4.3.2.10), no gene assigned. KEGG R04558.
- CO2 + NH3 + L-Glutamate -> H2O + 2 H+ + N-Carbamyl-L-glutamate in the cytosol. N-carbamyl-L-glutamate amidohydrolase (EC 3.5.1.87), no gene assigned. KEGG R00254.
- H+ + N-Carbamyl-L-glutamate -> H2O + Hydantoin-propionate in the cytosol. rxn03329, no gene assigned. KEGG R04875.
- L-Glutamate + imidazole acetol-phosphate -> 2-Oxoglutarate + L-histidinol-phosphate in the cytosol. 5-Amino-2-oxopentanoate:2-oxoglutarate aminotransferase (EC 2.6.1.9), no gene assigned. KEGG R03243.
- H2O + L-histidinol-phosphate -> Phosphate + L-Histidinol in the cytosol. L-Histidinol-phosphate phosphohydrolase (EC 3.1.3.15), no gene assigned. KEGG R03013.
- H2O + 2 NAD + L-Histidinol -> 2 NADH + 3 H+ + L-Histidine in the cytosol. L-Histidinol:NAD+ oxidoreductase (EC 1.1.1.23), no gene assigned. KEGG R01158.
- D-erythro-imidazol-glycerol-phosphate -> H2O + imidazole acetol-phosphate in the cytosol. D-erythro-1-(Imidazol-4-yl)glycerol 3-phosphate hydro-lyase (EC 4.2.1.19), no gene assigned. KEGG R03457.
- H+ + 4-Imidazolone-5-propanoate -> H2O + Urocanate in the cytosol. 4,5-Dihydro-4-oxo-5-imidazolepropanoate hydro-lyase (EC 4.2.1.49), no gene assigned. KEGG R02914.
- NH3 + Urocanate -> L-Histidine in the cytosol. L-histidine ammonia-lyase (urocanate-forming) (EC 4.3.1.3), no gene assigned. KEGG R01168.